A KEGG organism pathway
Organism: Streptomyces malaysiensis HNM0141 (Prokaryotes > Bacteria > Actinomycetota > Streptomyces)
Projected from a reference pathway through KEGG orthologs, so not all of it need apply to this organism.

[Reaction sequence 1]
1. beta-D-Glucose 6-phosphate => D-Glucono-1,5-lactone 6-phosphate. beta-D-Glucose 6-phosphate + NADP+ <=> D-Glucono-1,5-lactone 6-phosphate + NADPH + H+ (R02736, EC 1.1.1.363, 1.1.1.49). Catalysed by glucose-6-phosphate 1-dehydrogenase: I1A49_01100, I1A49_12550, zwf (I1A49_35130). Alternatively: beta-D-Glucose 6-phosphate + NAD+ <=> D-Glucono-1,5-lactone 6-phosphate + NADH + H+ (R10907, EC 1.1.1.363). Catalysed by glucose-6-phosphate 1-dehydrogenase: I1A49_01100, I1A49_12550, zwf.
2. D-Glucono-1,5-lactone 6-phosphate => 6-Phospho-D-gluconate. D-Glucono-1,5-lactone 6-phosphate + H2O <=> 6-Phospho-D-gluconate (R02035, EC 3.1.1.31). Catalysed by 6-phosphogluconolactonase: pgl (I1A49_12560).
3. 6-Phospho-D-gluconate => D-Ribulose 5-phosphate. 6-Phospho-D-gluconate + NADP+ <=> D-Ribulose 5-phosphate + CO2 + NADPH + H+ (R01528, EC 1.1.1.44). Catalysed by 6-phosphogluconate dehydrogenase: gnd (I1A49_23445), gnd (I1A49_35125), gndA (I1A49_40310). Alternatively: 6-Phospho-D-gluconate + NAD+ <=> D-Ribulose 5-phosphate + CO2 + NADH + H+ (R10221, EC 1.1.1.343). Catalysed by 6-phosphogluconate dehydrogenase: gnd, gndA.
4. D-Ribulose 5-phosphate <=> D-Xylulose 5-phosphate (R01529, EC 5.1.3.1). Catalysed by ribulose-phosphate 3-epimerase: rpe (I1A49_36555).
5. From the product of step 3: D-Ribulose 5-phosphate <=> D-Ribose 5-phosphate. D-Ribose 5-phosphate <=> D-Ribulose 5-phosphate (R01056, EC 5.3.1.6). Catalysed by ribose 5-phosphate isomerase B: I1A49_08800, I1A49_17045, I1A49_27975, I1A49_42895.
6. D-Ribose 5-phosphate + D-Xylulose 5-phosphate <=> Sedoheptulose 7-phosphate + D-Glyceraldehyde 3-phosphate. Sedoheptulose 7-phosphate + D-Glyceraldehyde 3-phosphate <=> D-Ribose 5-phosphate + D-Xylulose 5-phosphate (R01641, EC 2.2.1.1). Catalysed by transketolase: I1A49_10580, I1A49_10585, I1A49_12540, tkt (I1A49_35120), I1A49_39450.
7. Sedoheptulose 7-phosphate + D-Glyceraldehyde 3-phosphate <=> D-Erythrose 4-phosphate + D-Fructose 6-phosphate (R08575, EC 2.2.1.2). Catalysed by transaldolase: tal (I1A49_12545).
8. D-Erythrose 4-phosphate + D-Xylulose 5-phosphate <=> D-Fructose 6-phosphate + D-Glyceraldehyde 3-phosphate. D-Fructose 6-phosphate + D-Glyceraldehyde 3-phosphate <=> D-Erythrose 4-phosphate + D-Xylulose 5-phosphate (R01067, EC 2.2.1.1). Catalysed by transketolase: I1A49_10580, I1A49_10585, I1A49_12540, tkt, I1A49_39450.
9. D-Fructose 6-phosphate <=> alpha-D-Glucose 6-phosphate. alpha-D-Glucose 6-phosphate <=> D-Fructose 6-phosphate (R13199, EC 5.3.1.9). Catalysed by glucose-6-phosphate isomerase: pgi (I1A49_12565).
10. alpha-D-Glucose 6-phosphate <=> beta-D-Glucose 6-phosphate (R02739, EC 5.3.1.9). Catalysed by glucose-6-phosphate isomerase: pgi.

[Reaction sequence 2]
1. alpha-D-Glucose => alpha-D-Glucose 6-phosphate. ATP + alpha-D-Glucose <=> ADP + alpha-D-Glucose 6-phosphate (R01786, EC 2.7.1.2). Catalysed by glucokinase: I1A49_07530, I1A49_13465, I1A49_21130, I1A49_28855, I1A49_34110. Alternatively: Polyphosphate + alpha-D-Glucose <=> Polyphosphate + alpha-D-Glucose 6-phosphate (R02189, EC 2.7.1.63). Catalysed by polyphosphate glucokinase: I1A49_28640.
2. alpha-D-Glucose 6-phosphate <=> D-Fructose 6-phosphate. Reaction R13199 (pgi), as in step 9 of reaction sequence 1.
3. D-Fructose 6-phosphate => D-Fructose 1,6-bisphosphate. ATP + D-Fructose 6-phosphate <=> ADP + D-Fructose 1,6-bisphosphate (R00756, EC 2.7.1.11). Catalysed by ATP-dependent phosphofructokinase / diphosphate-dependent phosphofructokinase: I1A49_13430, I1A49_22535, I1A49_30505, I1A49_38240.
4. D-Fructose 1,6-bisphosphate <=> Glycerone phosphate + D-Glyceraldehyde 3-phosphate (R01068, EC 4.1.2.13). Catalysed by fructose-bisphosphate aldolase, class II: fbaA (I1A49_24530), I1A49_39660.
5. Glycerone phosphate <=> D-Glyceraldehyde 3-phosphate. D-Glyceraldehyde 3-phosphate <=> Glycerone phosphate (R01015, EC 5.3.1.1). Catalysed by triosephosphate isomerase (TIM): I1A49_12585, I1A49_27980.
6. D-Glyceraldehyde 3-phosphate <=> 3-Phospho-D-glyceroyl phosphate. D-Glyceraldehyde 3-phosphate + Orthophosphate + NAD+ <=> 3-Phospho-D-glyceroyl phosphate + NADH + H+ (R01061, EC 1.2.1.12). Catalysed by glyceraldehyde 3-phosphate dehydrogenase (phosphorylating): gap (I1A49_03470), gap (I1A49_12595), I1A49_41530.
7. 3-Phospho-D-glyceroyl phosphate <=> 3-Phospho-D-glycerate. ATP + 3-Phospho-D-glycerate <=> ADP + 3-Phospho-D-glyceroyl phosphate (R01512, EC 2.7.2.3). Catalysed by phosphoglycerate kinase: I1A49_12590.
8. 3-Phospho-D-glycerate <=> 2-Phospho-D-glycerate. 2-Phospho-D-glycerate <=> 3-Phospho-D-glycerate (R01518, EC 5.4.2.11). Catalysed by 2,3-bisphosphoglycerate-dependent phosphoglycerate mutase: I1A49_21360, I1A49_42865.
9. 2-Phospho-D-glycerate <=> Phosphoenolpyruvate. 2-Phospho-D-glycerate <=> Phosphoenolpyruvate + H2O (R00658, EC 4.2.1.11). Catalysed by enolase 1/2/3: eno (I1A49_19825).
10. Phosphoenolpyruvate => Pyruvate. ATP + Pyruvate <=> ADP + Phosphoenolpyruvate (R00200, EC 2.7.1.40). Catalysed by pyruvate kinase: pyk (I1A49_12855), pyk (I1A49_30490).

[Reaction sequence 3 (genes listed for only part of it)]
1. Acetyl-CoA + Oxaloacetate <=> Citrate. Citrate + CoA <=> Acetyl-CoA + H2O + Oxaloacetate (R00351, EC 2.3.3.1). Catalysed by citrate synthase: I1A49_17690, I1A49_20800, I1A49_46055.
2. Citrate => Isocitrate. Citrate <=> cis-Aconitate + H2O (R01325, EC 4.2.1.3). Catalysed by aconitate hydratase: acnA (I1A49_33190). Then: Isocitrate <=> cis-Aconitate + H2O (R01900, EC 4.2.1.3). Catalysed by aconitate hydratase: acnA. Alternatively: Citrate <=> Isocitrate (R01324, EC 4.2.1.3). Catalysed by aconitate hydratase: acnA.
3. Isocitrate => 2-Oxoglutarate. Isocitrate + NADP+ <=> Oxalosuccinate + NADPH + H+ (R01899, EC 1.1.1.42). Catalysed by isocitrate dehydrogenase: I1A49_35885, I1A49_46060. Then: Oxalosuccinate <=> 2-Oxoglutarate + CO2 (R00268, EC 1.1.1.42). Catalysed by isocitrate dehydrogenase: I1A49_35885, I1A49_46060. Alternatively: Isocitrate + NADP+ <=> 2-Oxoglutarate + CO2 + NADPH + H+ (R00267, EC 1.1.1.42). Catalysed by isocitrate dehydrogenase: I1A49_35885, I1A49_46060.
4. 2-Oxoglutarate + Enzyme N6-(lipoyl)lysine => [Dihydrolipoyllysine-residue succinyltransferase] S-succinyldihydrolipoyllysine. Reaction R00621 then R03316 or R01700. No gene is listed for this step.
5. [Dihydrolipoyllysine-residue succinyltransferase] S-succinyldihydrolipoyllysine => Succinyl-CoA + Enzyme N6-(dihydrolipoyl)lysine. Succinyl-CoA + Enzyme N6-(dihydrolipoyl)lysine <=> CoA + [Dihydrolipoyllysine-residue succinyltransferase] S-succinyldihydrolipoyllysine (R02570, EC 2.3.1.61). Catalysed by 2-oxoglutarate dehydrogenase E2 component (dihydrolipoamide succinyltransferase): I1A49_03805.
6. Enzyme N6-(dihydrolipoyl)lysine => Enzyme N6-(lipoyl)lysine. Enzyme N6-(dihydrolipoyl)lysine + NAD+ <=> Enzyme N6-(lipoyl)lysine + NADH + H+ (R07618, EC 1.8.1.4). Catalysed by dihydrolipoyl dehydrogenase: lpdA (I1A49_13675), lpdA (I1A49_40695).
* Alternative to steps 4-5: 2-Oxoglutarate <=> Succinyl-CoA. 2 Reduced ferredoxin + Succinyl-CoA + CO2 + 2 H+ <=> 2 Oxidized ferredoxin + 2-Oxoglutarate + CoA (R01197, EC 1.2.7.11, 1.2.7.3). Catalysed by 2-oxoglutarate/2-oxoacid ferredoxin oxidoreductase subunit alpha: I1A49_26025; 2-oxoglutarate/2-oxoacid ferredoxin oxidoreductase subunit beta: I1A49_26020.
7. Succinyl-CoA <=> Succinate. ATP + Succinate + CoA <=> ADP + Orthophosphate + Succinyl-CoA (R00405, EC 6.2.1.5). Catalysed by succinyl-CoA synthetase alpha subunit: sucD (I1A49_20490), sucD (I1A49_34915); succinyl-CoA synthetase beta subunit: sucC (I1A49_20495), sucC (I1A49_34910).
8. Succinate <=> Fumarate. Quinone + Succinate <=> Hydroquinone + Fumarate (R02164, EC 1.3.5.1). Catalysed by succinate dehydrogenase flavoprotein subunit: I1A49_05920, I1A49_20305, I1A49_28910; succinate dehydrogenase iron-sulfur subunit: I1A49_05925, I1A49_20310, I1A49_28905; succinate dehydrogenase cytochrome b subunit: I1A49_05915, sdhC (I1A49_20295); succinate dehydrogenase membrane anchor subunit: I1A49_20300.
9. Fumarate <=> (S)-Malate. (S)-Malate <=> Fumarate + H2O (R01082, EC 4.2.1.2). Catalysed by fumarate hydratase, class I: I1A49_28595; fumarate hydratase, class II: fumC (I1A49_03320), I1A49_04170, I1A49_28575.
10. (S)-Malate <=> Oxaloacetate. (S)-Malate + NAD+ <=> Oxaloacetate + NADH + H+ (R00342, EC 1.1.1.37). Catalysed by malate dehydrogenase: I1A49_20450.

[Reaction sequence 4]
1. Glycine + Lipoylprotein <=> [Protein]-S8-aminomethyldihydrolipoyllysine + CO2 (R03425, EC 1.4.4.2). Catalysed by glycine cleavage system P protein (glycine dehydrogenase): gcvP (I1A49_06845).
2. [Protein]-S8-aminomethyldihydrolipoyllysine + Tetrahydrofolate <=> Dihydrolipoylprotein + 5,10-Methylenetetrahydrofolate + Ammonia (R04125, EC 2.1.2.10). Catalysed by glycine cleavage system T protein (aminomethyltransferase): gcvT (I1A49_30870).
3. Dihydrolipoylprotein => Lipoylprotein. Dihydrolipoylprotein + NAD+ <=> Lipoylprotein + NADH + H+ (R03815, EC 1.8.1.4). Catalysed by dihydrolipoyl dehydrogenase: lpdA.
4. From the substrate of step 2: Glycine + Tetrahydrofolate => Ammonia + 5,10-Methylenetetrahydrofolate. Glycine + Tetrahydrofolate + NAD+ <=> 5,10-Methylenetetrahydrofolate + Ammonia + CO2 + NADH + H+ (R01221, EC 1.4.1.27). Catalysed by glycine cleavage system P protein (glycine dehydrogenase): gcvP; dihydrolipoyl dehydrogenase: lpdA; glycine cleavage system T protein (aminomethyltransferase): gcvT; glycine cleavage system H protein: gcvH (I1A49_30865).

[Reaction sequence 5]
1. 3-Phospho-D-glycerate => 3-Phosphonooxypyruvate. 3-Phospho-D-glycerate + NAD+ <=> 3-Phosphonooxypyruvate + NADH + H+ (R01513, EC 1.1.1.95). Catalysed by D-3-phosphoglycerate dehydrogenase / 2-oxoglutarate reductase: I1A49_01115, I1A49_08815, I1A49_31080.
2. 3-Phosphonooxypyruvate => O-Phospho-L-serine. O-Phospho-L-serine + 2-Oxoglutarate <=> 3-Phosphonooxypyruvate + L-Glutamate (R04173, EC 2.6.1.52). Catalysed by phosphoserine aminotransferase: serC (I1A49_20870).
3. O-Phospho-L-serine => L-Serine. O-Phospho-L-serine + H2O <=> L-Serine + Orthophosphate (R00582, EC 3.1.3.3). Catalysed by phosphoserine phosphatase: serB (I1A49_11950), I1A49_23230.

[Reaction sequence 6]
1. Propanoyl-CoA => (S)-Methylmalonyl-CoA. ATP + Propanoyl-CoA + HCO3- <=> ADP + Orthophosphate + (S)-Methylmalonyl-CoA (R01859, EC 6.4.1.3). Catalysed by acetyl-CoA/propionyl-CoA/long-chain acyl-CoA carboxylase, biotin carboxylase, biotin carboxyl carrier protein: I1A49_10020, I1A49_18410, I1A49_19975; propionyl-CoA/long-chain acyl-CoA carboxylase carboxyl transferase subunit: I1A49_19955; acyl-CoA carboxylase epsilon subunit: I1A49_19960.
2. (S)-Methylmalonyl-CoA => (R)-Methylmalonyl-CoA. (R)-Methylmalonyl-CoA <=> (S)-Methylmalonyl-CoA (R02765, EC 5.1.99.1). Catalysed by methylmalonyl-CoA/ethylmalonyl-CoA epimerase: mce (I1A49_30380).
3. (R)-Methylmalonyl-CoA <=> Succinyl-CoA (R00833, EC 5.4.99.2). Catalysed by methylmalonyl-CoA mutase: mutA (I1A49_39210), scpA (I1A49_39215); methylmalonyl-CoA mutase, N-terminal domain: I1A49_20260.

[Reaction sequence 7]
1. Acetyl-CoA <=> Acetyl phosphate. Acetyl-CoA + Orthophosphate <=> CoA + Acetyl phosphate (R00230, EC 2.3.1.8). Catalysed by phosphate acetyltransferase: pta (I1A49_30500).
2. Acetyl phosphate <=> Acetate. ATP + Acetate <=> ADP + Acetyl phosphate (R00315, EC 2.7.2.1). Catalysed by acetate kinase: I1A49_30495.

[Reaction sequence 8 (genes listed for only part of it)]
1. CO2 + D-Ribulose 1,5-bisphosphate => 3-Phospho-D-glycerate. Reaction R00024. No gene is listed for this step.
2. 3-Phospho-D-glycerate <=> 3-Phospho-D-glyceroyl phosphate. Reaction R01512 (I1A49_12590), as in step 7 of reaction sequence 2.
3. 3-Phospho-D-glyceroyl phosphate <=> D-Glyceraldehyde 3-phosphate. Reaction R01061 (gap, I1A49_41530), as in step 6 of reaction sequence 2.
4. D-Glyceraldehyde 3-phosphate <=> Glycerone phosphate. Reaction R01015 (I1A49_12585, I1A49_27980), as in step 5 of reaction sequence 2.
5. D-Glyceraldehyde 3-phosphate + Glycerone phosphate <=> D-Fructose 1,6-bisphosphate. Reaction R01068 (fbaA, I1A49_39660), as in step 4 of reaction sequence 2.
6. D-Fructose 1,6-bisphosphate => D-Fructose 6-phosphate. D-Fructose 1,6-bisphosphate + H2O <=> D-Fructose 6-phosphate + Orthophosphate (R00762, EC 3.1.3.11). Catalysed by fructose-1,6-bisphosphatase II: glpX (I1A49_28610).
7. D-Fructose 6-phosphate + D-Glyceraldehyde 3-phosphate <=> D-Erythrose 4-phosphate + D-Xylulose 5-phosphate. Reaction R01067 (I1A49_10580, I1A49_10585, I1A49_12540, tkt, I1A49_39450), as in step 8 of reaction sequence 1.
8. D-Erythrose 4-phosphate + Glycerone phosphate => Sedoheptulose 1,7-bisphosphate. Sedoheptulose 1,7-bisphosphate <=> Glycerone phosphate + D-Erythrose 4-phosphate (R01829, EC 4.1.2.13). Catalysed by fructose-bisphosphate aldolase, class II: fbaA, I1A49_39660.
9. From the product of step 7: D-Erythrose 4-phosphate + D-Fructose 6-phosphate <=> Sedoheptulose 7-phosphate + D-Glyceraldehyde 3-phosphate. Reaction R08575 (tal), as in step 7 of reaction sequence 1.
10. From the product of step 8: Sedoheptulose 1,7-bisphosphate => Sedoheptulose 7-phosphate. Reaction R01845. No gene is listed for this step.
11. Sedoheptulose 7-phosphate + D-Glyceraldehyde 3-phosphate <=> D-Ribose 5-phosphate + D-Xylulose 5-phosphate. Reaction R01641 (I1A49_10580, I1A49_10585, I1A49_12540, tkt, I1A49_39450), as in step 6 of reaction sequence 1.
12. D-Ribose 5-phosphate <=> D-Ribulose 5-phosphate. Reaction R01056 (I1A49_08800, I1A49_17045, I1A49_27975, I1A49_42895), as in step 5 of reaction sequence 1.
13. From the product of step 11: D-Xylulose 5-phosphate <=> D-Ribulose 5-phosphate. Reaction R01529 (rpe), as in step 4 of reaction sequence 1.
14. D-Ribulose 5-phosphate => D-Ribulose 1,5-bisphosphate. Reaction R01523. No gene is listed for this step.

[Reaction sequence 9 (genes listed for only part of it)]
1. Acetyl-CoA <=> Pyruvate. 2 Reduced ferredoxin + Acetyl-CoA + CO2 + 2 H+ <=> 2 Oxidized ferredoxin + Pyruvate + CoA (R01196, EC 1.2.7.11). Catalysed by 2-oxoglutarate/2-oxoacid ferredoxin oxidoreductase subunit alpha: I1A49_26025; 2-oxoglutarate/2-oxoacid ferredoxin oxidoreductase subunit beta: I1A49_26020.
2. Pyruvate => Phosphoenolpyruvate. ATP + Pyruvate + Orthophosphate <=> AMP + Phosphoenolpyruvate + Diphosphate (R00206, EC 2.7.9.1). Catalysed by pyruvate, orthophosphate dikinase: I1A49_15950.
3. Phosphoenolpyruvate => Oxaloacetate. Orthophosphate + Oxaloacetate <=> H2O + Phosphoenolpyruvate + CO2 (R00345, EC 4.1.1.31). Catalysed by phosphoenolpyruvate carboxylase: ppc (I1A49_27835).
* Alternative to steps 2-3: Pyruvate => Oxaloacetate. ATP + Pyruvate + HCO3- <=> ADP + Orthophosphate + Oxaloacetate (R00344, EC 6.4.1.1). Catalysed by pyruvate carboxylase: I1A49_04630.
4. Oxaloacetate <=> (S)-Malate. Reaction R00342 (I1A49_20450), as in step 10 of reaction sequence 3.
5. (S)-Malate <=> Fumarate. Reaction R01082 (I1A49_28595, fumC, I1A49_04170, I1A49_28575), as in step 9 of reaction sequence 3.
6. Fumarate <=> Succinate. Reaction R02164 (I1A49_05920, I1A49_20305, I1A49_28910, I1A49_05925, I1A49_20310, I1A49_28905, I1A49_05915, sdhC, I1A49_20300), as in step 8 of reaction sequence 3.
7. Succinate <=> Succinyl-CoA. Reaction R00405 (sucD, sucC), as in step 7 of reaction sequence 3.
8. Succinyl-CoA <=> 2-Oxoglutarate. Reaction R01197 (I1A49_26025, I1A49_26020), as in the alternative to steps 4-5 of reaction sequence 3.
9. 2-Oxoglutarate <=> Isocitrate. Reaction R00267 (I1A49_35885, I1A49_46060), as in step 3 of reaction sequence 3.
10. Isocitrate => cis-Aconitate. Reaction R01900 (acnA), as in step 2 of reaction sequence 3.
11. cis-Aconitate => Citrate. Reaction R01325 (acnA), as in step 2 of reaction sequence 3.
12. Citrate => (3S)-Citryl-CoA. Reaction R01322. No gene is listed for this step.
13. (3S)-Citryl-CoA => Oxaloacetate + Acetyl-CoA. Reaction R00354. No gene is listed for this step.

[Reaction sequence 10 (genes listed for only part of it)]
1. D-Gluconic acid => 2-Dehydro-3-deoxy-D-gluconate. Reaction R01538. No gene is listed for this step.
2. 2-Dehydro-3-deoxy-D-gluconate => 2-Dehydro-3-deoxy-6-phospho-D-gluconate. ATP + 2-Dehydro-3-deoxy-D-gluconate <=> ADP + 2-Dehydro-3-deoxy-6-phospho-D-gluconate (R01541, EC 2.7.1.45). Catalysed by 2-dehydro-3-deoxygluconokinase: I1A49_28300, I1A49_32985, I1A49_34065.
3. 2-Dehydro-3-deoxy-6-phospho-D-gluconate <=> D-Glyceraldehyde 3-phosphate + Pyruvate (R05605, EC 4.1.2.14). Catalysed by 2-dehydro-3-deoxyphosphogluconate aldolase / (4S)-4-hydroxy-2-oxoglutarate aldolase: eda (I1A49_14370), I1A49_32995, eda (I1A49_34070).
4. D-Glyceraldehyde 3-phosphate <=> 3-Phospho-D-glyceroyl phosphate. Reaction R01061 (gap, I1A49_41530), as in step 6 of reaction sequence 2.
5. 3-Phospho-D-glyceroyl phosphate <=> 3-Phospho-D-glycerate. Reaction R01512 (I1A49_12590), as in step 7 of reaction sequence 2.

[Further reactions]
* Acetyl-CoA => Malonyl-CoA. ATP + Acetyl-CoA + HCO3- <=> ADP + Orthophosphate + Malonyl-CoA (R00742, EC 6.4.1.2). Catalysed by acetyl-CoA/propionyl-CoA/long-chain acyl-CoA carboxylase, biotin carboxylase, biotin carboxyl carrier protein: I1A49_10020, I1A49_18410, I1A49_19975.
* 3-Hydroxypropionyl-CoA => Propenoyl-CoA. 3-Hydroxypropionyl-CoA <=> Propenoyl-CoA + H2O (R03045, EC 4.2.1.17). Catalysed by 3-hydroxyacyl-CoA dehydrogenase / enoyl-CoA hydratase / 3-hydroxybutyryl-CoA epimerase: I1A49_35415.
* Crotonoyl-CoA <=> (S)-3-Hydroxybutanoyl-CoA. (S)-3-Hydroxybutanoyl-CoA <=> Crotonoyl-CoA + H2O (R03026, EC 4.2.1.17). Catalysed by 3-hydroxyacyl-CoA dehydrogenase / enoyl-CoA hydratase / 3-hydroxybutyryl-CoA epimerase: I1A49_35415.
* (S)-3-Hydroxybutanoyl-CoA <=> Acetoacetyl-CoA. (S)-3-Hydroxybutanoyl-CoA + NAD+ <=> Acetoacetyl-CoA + NADH + H+ (R01975, EC 1.1.1.35). Catalysed by 3-hydroxyacyl-CoA dehydrogenase / enoyl-CoA hydratase / 3-hydroxybutyryl-CoA epimerase: I1A49_35415.
* Acetoacetyl-CoA <=> Acetyl-CoA. 2 Acetyl-CoA <=> CoA + Acetoacetyl-CoA (R00238, EC 2.3.1.16, 2.3.1.9). Catalysed by acetyl-CoA C-acetyltransferase: I1A49_07190, I1A49_14540, I1A49_19760, I1A49_30385, I1A49_35410, I1A49_39535.
* (2S)-Ethylmalonyl-CoA <=> (2R)-Ethylmalonyl-CoA (R09979, EC 5.1.99.1). Catalysed by methylmalonyl-CoA/ethylmalonyl-CoA epimerase: mce.
* (2R)-Ethylmalonyl-CoA <=> (2S)-Methylsuccinyl-CoA (R09292, EC 5.4.99.63). Catalysed by ethylmalonyl-CoA mutase: I1A49_34350.
* Hydrogen peroxide => Oxygen. 2 Hydrogen peroxide <=> Oxygen + 2 H2O (R00009, EC 1.11.1.6). Catalysed by catalase: I1A49_03505, I1A49_29505, I1A49_34475.
* Glycine => L-Serine. 5,10-Methylenetetrahydrofolate + Glycine + H2O <=> Tetrahydrofolate + L-Serine (R00945, EC 2.1.2.1). Catalysed by glycine hydroxymethyltransferase: I1A49_03410, I1A49_20370, I1A49_30215, I1A49_30860.
* (S)-Malate <=> Pyruvate. (S)-Malate + NAD+ <=> Pyruvate + CO2 + NADH + H+ (R00214, EC 1.1.1.38). Catalysed by malate dehydrogenase (oxaloacetate-decarboxylating): I1A49_01050, I1A49_03315, I1A49_19040, I1A49_29870.
* Acetate => Acetyl-CoA. ATP + Acetate + CoA <=> AMP + Diphosphate + Acetyl-CoA (R00235, EC 6.2.1.1). Catalysed by acetyl-CoA synthetase: acs (I1A49_22150), I1A49_33955, I1A49_40190, I1A49_45155.
* 10-Formyltetrahydrofolate => 5,10-Methenyltetrahydrofolate. 5,10-Methenyltetrahydrofolate + H2O <=> 10-Formyltetrahydrofolate + H+ (R01655, EC 3.5.4.9). Catalysed by methylenetetrahydrofolate dehydrogenase (NADP+) / methenyltetrahydrofolate cyclohydrolase: I1A49_20465; methenyltetrahydrofolate cyclohydrolase: I1A49_02855.
* 5,10-Methenyltetrahydrofolate => 5,10-Methylenetetrahydrofolate. 5,10-Methylenetetrahydrofolate + NADP+ <=> 5,10-Methenyltetrahydrofolate + NADPH (R01220, EC 1.5.1.5). Catalysed by methylenetetrahydrofolate dehydrogenase (NADP+) / methenyltetrahydrofolate cyclohydrolase: I1A49_20465.
* 5,10-Methylenetetrahydrofolate => 5-Methyltetrahydrofolate. 5-Methyltetrahydrofolate + NAD+ <=> 5,10-Methylenetetrahydrofolate + NADH + H+ (R07168, EC 1.5.1.54). Catalysed by methylenetetrahydrofolate reductase (NADH): I1A49_02870, metF (I1A49_13340).
* 3-Oxopropanoate => Acetyl-CoA. 3-Oxopropanoate + CoA + NAD+ <=> Acetyl-CoA + CO2 + NADH + H+ (R00705, EC 1.2.1.18, 1.2.1.27). Catalysed by malonate-semialdehyde dehydrogenase (acetylating) / methylmalonate-semialdehyde dehydrogenase: I1A49_17615.
* 3-Oxopropanoate => Acetyl-CoA. 3-Oxopropanoate + CoA + NADP+ <=> Acetyl-CoA + CO2 + NADPH + H+ (R00706, EC 1.2.1.18). Catalysed by malonate-semialdehyde dehydrogenase (acetylating) / methylmalonate-semialdehyde dehydrogenase: I1A49_17615.
* O-Acetyl-L-serine + Hydrogen sulfide => L-Cysteine. O-Acetyl-L-serine + Hydrogen sulfide <=> L-Cysteine + Acetate (R00897, EC 2.5.1.47). Catalysed by cysteine synthase: I1A49_07425, I1A49_41585.
* D-Ribose 5-phosphate <=> 5-Phospho-alpha-D-ribose 1-diphosphate. ATP + D-Ribose 5-phosphate <=> AMP + 5-Phospho-alpha-D-ribose 1-diphosphate (R01049, EC 2.7.6.1). Catalysed by ribose-phosphate pyrophosphokinase: I1A49_27855.
* 2-Oxoglutarate <=> L-Glutamate. L-Glutamate + NADP+ + H2O <=> 2-Oxoglutarate + Ammonia + NADPH + H+ (R00248, EC 1.4.1.3). Catalysed by glutamate dehydrogenase (NAD(P)+): I1A49_42165.
* L-Glutamate => L-threo-3-Methylaspartate. L-threo-3-Methylaspartate <=> L-Glutamate (R00262, EC 5.4.99.1). Catalysed by methylaspartate mutase sigma subunit: I1A49_44320; methylaspartate mutase epsilon subunit: I1A49_44325.
* (Z)-But-2-ene-1,2,3-tricarboxylate <=> (2S,3R)-3-Hydroxybutane-1,2,3-tricarboxylate. (2S,3R)-3-Hydroxybutane-1,2,3-tricarboxylate <=> (Z)-But-2-ene-1,2,3-tricarboxylate + H2O (R04425, EC 4.2.1.99). Catalysed by aconitate hydratase A / 2-methylisocitrate dehydratase: acnA.
* (S)-Malate <=> Acetyl-CoA + Glyoxylate. (S)-Malate + CoA <=> Acetyl-CoA + H2O + Glyoxylate (R00472, EC 2.3.3.9). Catalysed by malate synthase: I1A49_01055, I1A49_34000.
* Pyruvate => Acetyl-CoA. Pyruvate + CoA + NAD+ <=> Acetyl-CoA + CO2 + NADH + H+ (R00209, EC 1.2.1.104). Catalysed by pyruvate dehydrogenase E1 component: I1A49_08770, aceE (I1A49_13690), aceE (I1A49_14915); dihydrolipoyl dehydrogenase: lpdA.
* Crotonoyl-CoA => Butanoyl-CoA. Butanoyl-CoA + NADP+ <=> Crotonoyl-CoA + NADPH + H+ (R09738, EC 1.3.1.86). Catalysed by crotonyl-CoA reductase: ccrA (I1A49_10240), ccrA (I1A49_10355), ccrA (I1A49_34355), ccrA (I1A49_39425).
* (S)-3-Hydroxybutanoyl-CoA <=> Acetoacetyl-CoA. (S)-3-Hydroxybutanoyl-CoA + NADP+ <=> Acetoacetyl-CoA + NADPH + H+ (R01976, EC 1.1.1.157). Catalysed by 3-hydroxybutyryl-CoA dehydrogenase: I1A49_23670, I1A49_30310, I1A49_34365, I1A49_35845, I1A49_39305.
* 2-Oxoglutarate => Succinyl-CoA. 2-Oxoglutarate + CoA + NAD+ <=> Succinyl-CoA + CO2 + NADH + H+ (R08549, EC 1.2.1.105). Catalysed by dihydrolipoyl dehydrogenase: lpdA; 2-oxoglutarate dehydrogenase E2 component (dihydrolipoamide succinyltransferase): I1A49_03805.
* alpha-D-Glucose 6-phosphate <=> beta-D-Fructose 6-phosphate (R02740, EC 5.3.1.9). Catalysed by glucose-6-phosphate isomerase: pgi.
* L-Serine => Ammonia + Pyruvate. L-Serine <=> Pyruvate + Ammonia (R00220, EC 4.3.1.17, 4.3.1.19). Catalysed by L-serine dehydratase: I1A49_30855; threonine dehydratase: I1A49_03380, I1A49_04465, I1A49_08500, I1A49_28180.
* Formate => CO2. Formate + NAD+ <=> H+ + CO2 + NADH (R00519, EC 1.17.1.9). Catalysed by formate dehydrogenase: I1A49_08350; formate dehydrogenase major subunit: I1A49_40555; formate dehydrogenase iron-sulfur subunit: I1A49_40550; formate dehydrogenase subunit gamma: I1A49_11090.
* D-Gluconic acid => 6-Phospho-D-gluconate. ATP + D-Gluconic acid <=> ADP + 6-Phospho-D-gluconate (R01737, EC 2.7.1.12). Catalysed by gluconokinase: I1A49_20210.
* Formaldehyde => Formate. Formaldehyde + NAD+ + H2O <=> Formate + NADH + H+ (R00604, EC 1.2.1.46). Catalysed by glutathione-independent formaldehyde dehydrogenase: I1A49_10390, I1A49_38650.
* Formaldehyde => Formate. S-(Hydroxymethyl)glutathione + NAD+ <=> S-Formylglutathione + NADH + H+ (R06983, EC 1.1.1.284). Catalysed by S-(hydroxymethyl)glutathione dehydrogenase / alcohol dehydrogenase: I1A49_14410.
* Formaldehyde => 5,10-Methylenetetrahydromethanopterin. 5,6,7,8-Tetrahydromethanopterin + Formaldehyde <=> 5,10-Methylenetetrahydromethanopterin + H2O (R08058, EC 4.2.1.147). Catalysed by 5,6,7,8-tetrahydromethanopterin hydro-lyase: fae (I1A49_41920).
* Links beta-D-Glucose and D-Glucono-1,5-lactone. beta-D-Glucose + NAD+ <=> D-Glucono-1,5-lactone + NADH + H+ (R01520, EC 1.1.1.47). Catalysed by glucose 1-dehydrogenase: I1A49_39780.
* Links beta-D-Glucose and D-Glucono-1,5-lactone. beta-D-Glucose + NADP+ <=> D-Glucono-1,5-lactone + NADPH + H+ (R01521, EC 1.1.1.47). Catalysed by glucose 1-dehydrogenase: I1A49_39780.

The pathway described above: Carbon metabolism - Streptomyces malaysiensis HNM0141
KEGG pathway ssoi01200
Class: Pathway map

Carbon metabolism is the most basic aspect of life. This map presents an overall view of central carbon metabolism, where the number of carbons is shown for each compound denoted by a circle, excluding a cofactor (CoA, CoM, THF, or THMPT) that is replaced by an asterisk. The map contains carbon utilization pathways of glycolysis (map00010), pentose phosphate pathway (map00030), and citrate cycle (map00020), and six known carbon fixation pathways (map00710 and map00720) as well as some pathways of methane metabolism (map00680). The six carbon fixation pathways are: (1) reductive pentose phosphate cycle (Calvin cycle) in plants and cyanobacteria that perform oxygenic photosynthesis, (2) reductive citrate cycle in photosynthetic green sulfur bacteria and some chemolithoautotrophs, (3) 3-hydroxypropionate bi-cycle in photosynthetic green nonsulfur bacteria, two variants of 4-hydroxybutyrate pathways in Crenarchaeota called (4) hydroxypropionate-hydroxybutyrate cycle and (5) dicarboxylate-hydroxybutyrate cycle, and (6) reductive acetyl-CoA pathway in methanogenic bacteria.

[Modules complete in this genome]
* Serine biosynthesis, glycerate-3P => serine (M00020)
* Citrate cycle, first carbon oxidation, oxaloacetate => 2-oxoglutarate (M00010)
* Citrate cycle, second carbon oxidation, 2-oxoglutarate => oxaloacetate (M00011)
* Glycolysis, core module involving three-carbon compounds (M00002)
* Pentose phosphate pathway (Pentose phosphate cycle) (M00004)
* PRPP biosynthesis, ribose-5P => PRPP (M00005)
* Pentose phosphate pathway, oxidative phase, glucose-6P => ribulose-5P (M00006)
* Glycolysis (Embden-Meyerhof pathway), glucose => pyruvate (M00001)
* Pentose phosphate pathway, non-oxidative phase, fructose-6P => ribose-5P (M00007)
* Citrate cycle (TCA cycle, Krebs cycle) (M00009)
* Propanoyl-CoA metabolism, propanoyl-CoA => succinyl-CoA (M00741)
* Glycine cleavage system (M00621)
* Phosphate acetyltransferase-acetate kinase pathway, acetyl-CoA => acetate (M00579)
* CAM (Crassulacean acid metabolism), dark (M00168)
